Model Exported from COBRA Toolbox (emilpaulitz/PCM): Aminoacyl-tRNA biosynthesis
Organism: an organism or community that the file does not name
21 reactions and 15 genes.

1. L-alanine:tRNA(Ala) ligase (AMP-forming) (R03038), EC 6.1.1.7
   Adenosine 5-triphosphate + L-Alanine + tRNA(Ala) -> Diphosphate, Pyrophosphate + Adenosine 5-monophosphate + L-Alanyl-tRNA  (chloroplast)
   Genes: At5g22800
   Note: Imported from aragem model, gpr from Uniprot

2. L-Cysteine:tRNA(Cys) ligase (AMP-forming) (R03650), EC 6.1.1.16
   Adenosine 5-triphosphate + Cysteine + tRNA(Cys) <-> Diphosphate, Pyrophosphate + Adenosine 5-monophosphate + L-Cysteinyl-tRNA(Cys)  (chloroplast)
   Genes: At2g31170

3. L-Methionine:tRNAMet ligase (AMP-forming) (R03659), EC 6.1.1.10
   Adenosine 5-triphosphate + L-Methionine + tRNA(Met) <-> Diphosphate, Pyrophosphate + Adenosine 5-monophosphate + L-Methionyl-tRNA  (chloroplast)
   Genes: At3g55400

4. L-Isoleucine:tRNA(Ile) ligase (AMP-forming) (R03656), EC 6.1.1.5
   Adenosine 5-triphosphate + L-Isoleucine + tRNA(Ile) <-> Diphosphate, Pyrophosphate + Adenosine 5-monophosphate + L-Isoleucyl-tRNA(Ile)  (chloroplast)
   Genes: At5g49030

5. L-Valine:tRNAVal ligase (AMP-forming) (R03665), EC 6.1.1.9
   Adenosine 5-triphosphate + L-Valine + tRNA(Val) <-> Diphosphate, Pyrophosphate + Adenosine 5-monophosphate + L-Valyl-tRNA(Val)  (chloroplast)
   Genes: At5g16715

6. L-Tryptophan -tRNA(Trp) ligase (AMP-forming) (R03664), EC 6.1.1.2
   Adenosine 5-triphosphate + L-Tryptophan + tRNA(Trp) <-> Diphosphate, Pyrophosphate + Adenosine 5-monophosphate + L-Tryptophanyl-tRNA(Trp)  (chloroplast)
   Genes: At2g25840

7. L-glutamine:tRNA(Gln) ligase (AMP-forming) (R03652), EC 6.1.1.18
   Adenosine 5-triphosphate + Glutamine + tRNA(Gln) <-> Diphosphate, Pyrophosphate + Adenosine 5-monophosphate + Glutaminyl-tRNA  (chloroplast)

8. L-histidine:tRNA(His) ligase (AMP-forming) (R03655), EC 6.1.1.21
   Adenosine 5-triphosphate + L-Histidine + tRNA(His) <-> Diphosphate, Pyrophosphate + Adenosine 5-monophosphate + L-Histidyl-tRNA(His)  (chloroplast)

9. L-leucine:tRNA(Leu) ligase (AMP-forming) (R03657), EC 6.1.1.4
   Adenosine 5-triphosphate + L-Leucine + tRNA(Leu) <-> Diphosphate, Pyrophosphate + Adenosine 5-monophosphate + L-Leucyl-tRNA  (chloroplast)

10. L-phenylalanine:tRNA(Ala) ligase (AMP-forming) (R03660), EC 6.1.1.20
   Adenosine 5-triphosphate + Phenylalanine + tRNA(Phe) <-> Diphosphate, Pyrophosphate + Adenosine 5-monophosphate + L-Phenylalanyl-tRNA(Phe)  (chloroplast)

11. L-threonine:tRNA(Thr) ligase (AMP-forming) (R03663), EC 6.1.1.3
   Adenosine 5-triphosphate + L-Threonine + tRNA(Thr) <-> Diphosphate, Pyrophosphate + Adenosine 5-monophosphate + L-Threonyl-tRNA(Thr)  (chloroplast)

12. L-arginine:tRNA(Arg) ligase (AMP-forming) (R03646), EC 6.1.1.19
   Adenosine 5-triphosphate + L-Arginine + tRNA(Arg) -> Diphosphate, Pyrophosphate + Adenosine 5-monophosphate + L-Arginyl-tRNA(Arg)  (chloroplast)
   Genes: At4g26300
   Note: Imported from aragem model, gpr from Uniprot

13. glycine:tRNA(Gly) ligase (AMP-forming) (R03654), EC 6.1.1.14
   Adenosine 5-triphosphate + Glycine + tRNA(Gly) -> Diphosphate, Pyrophosphate + Adenosine 5-monophosphate + Glycyl-tRNA(Gly)  (chloroplast)
   Genes: At3g48110
   Note: Imported from aragem model, gpr from Uniprot

14. L-serine:tRNA(Ser) ligase (AMP-forming) (R03662), EC 6.1.1.11
   Adenosine 5-triphosphate + Serine + tRNA(Ser) -> Diphosphate, Pyrophosphate + Adenosine 5-monophosphate + L-Seryl-tRNA(Ser)  (chloroplast)
   Genes: At1g11870
   Note: Imported from aragem model, gpr from Uniprot

15. L-lysine:tRNALys ligase (AMP-forming) (R03658), EC 6.1.1.6
   Adenosine 5-triphosphate + Lysine + tRNA(Lys) -> Diphosphate, Pyrophosphate + Adenosine 5-monophosphate + L-Lysyl-tRNA  (chloroplast)
   Genes: At3g13490
   Note: Imported from aragem model, gpr from Uniprot

16. L-asparagine:tRNA(Asn) ligase (AMP-forming) (R03648), EC 6.1.1.22
   Adenosine 5-triphosphate + L-Asparagine + tRNA(Asn) -> Diphosphate, Pyrophosphate + Adenosine 5-monophosphate + L-Asparaginyl-tRNA(Asn)  (chloroplast)
   Genes: At4g17300
   Note: Imported from aragem model, gpr from Uniprot

17. L-aspartate:tRNA(Asp) ligase (AMP-forming) (R05577), EC 6.1.1.12, 6.1.1.23
   Adenosine 5-triphosphate + Aspartate + tRNA(Asp) -> Diphosphate, Pyrophosphate + Adenosine 5-monophosphate + L-Aspartyl-tRNA(Asp)  (chloroplast)
   Genes: At4g33760
   Note: Imported from aragem model, gpr from Uniprot

18. L-tyrosine:tRNA(Tyr) ligase (AMP-forming) (R02918), EC 6.1.1.1
   Adenosine 5-triphosphate + L-Tyrosine + tRNA(Tyr) -> Diphosphate, Pyrophosphate + Adenosine 5-monophosphate + L-Tyrosyl-tRNA(Tyr)  (chloroplast)
   Genes: At3g02660
   Note: Imported from aragem model, gpr from Uniprot

19. L-proline:tRNA(Pro) ligase (AMP-forming) (R03661), EC 6.1.1.15
   Adenosine 5-triphosphate + L-Proline + tRNA(Pro) -> Diphosphate, Pyrophosphate + Adenosine 5-monophosphate + L-Prolyl-tRNA(Pro)  (chloroplast)
   Genes: At5g52520
   Note: Imported from aragem model, gpr from Uniprot

20. L-glutamate:tRNA(Gln) ligase (AMP-forming) (R03651), EC 6.1.1.24
   Adenosine 5-triphosphate + Glutamate + tRNA(Gln) -> Diphosphate, Pyrophosphate + Adenosine 5-monophosphate + L-Glutamyl-tRNA(Gln)  (chloroplast)
   Note: Evidence and GPR from Uniprot or BRENDA

21. Glu-tRNA(Gln):L-glutamine amido-ligase (ADP-forming) (R03905), EC 6.3.5.7
   H2O, water + Adenosine 5-triphosphate + Glutamine + L-Glutamyl-tRNA(Gln) -> Adenosine 5-diphosphate + Orthophosphate + Glutamate + H+, proton + Glutaminyl-tRNA  (chloroplast)
   Genes: At3g25660
   Note: Evidence and GPR from Uniprot or BRENDA